One subsystem of GCF_000160535.1 (canc1993/cheshire-gapfilling), a genome-scale metabolic model of an organism or community that the file does not name: 3 reactions and 3 genes.
The model file names no subsystems; reactions are grouped by the subsystem or pathway that their identifiers have in BiGG, VMH, KEGG or MetaCyc, so a group may be only a fragment of its pathway.

reaction | equation | compartment | EC | gene rule | PMID
Beta-glucosidase | H2O + Cellobiose → 2 D-Glucose | cytosol | 3.2.1.74 | G_WP_007175250_1 or WP_044123344.1 | -
Maltose 6  phosphate glucosidase | H2O + Maltose 6'-phosphate → D-Glucose 6-phosphate + D-Glucose | cytosol | 3.2.1.122 | - | -
Alpha glucosidase | H2O + Maltose → 2 D-Glucose | cytosol | 3.2.1.20 | WP_007174005.1 | -

Genes: G_WP_007175250_1, WP_044123344.1, WP_007174005.1

Subsystem: Starch and sucrose metabolism